AGORA2 Streptococcus pyogenes MGAS8232: Fatty acid synthesis
Organism: Streptococcus pyogenes MGAS8232
87 reactions and 4 genes.

1. 3-oxoacyl-[acyl-carrier-protein] synthase (n-C10:0) (3OAS100), EC 2.3.1.41
   proton + Malonyl-[acyl-carrier protein] + Octanoyl-ACP (n-C8:0ACP) → 3-Oxodecanoyl-[acyl-carrier protein] + acyl carrier protein + Carbon dioxide  (cytosol)
   Genes: SPYM18_RS07895 and SPYM18_RS07870

2. 3-oxoacyl-[acyl-carrier-protein] reductase (n-C10:0) (3OAR100), EC 1.1.1.100
   3-Oxodecanoyl-[acyl-carrier protein] + proton + Nicotinamide adenine dinucleotide phosphate - reduced ⇌ (R)-3-Hydroxydecanoyl-[acyl-carrier protein] + Nicotinamide adenine dinucleotide phosphate  (cytosol)
   Genes: SPYM18_RS07875

3. 10-methyl-undecanoyl-ACPmalonyl-[acyl-carrier-protein] C-acyltransferase (decarboxylating) (3OAS10M11), EC 2.3.1.41
   10-methyl-undecanoyl-ACP + proton + Malonyl-[acyl-carrier protein] → 12-methyl-3-oxo-tridecanoyl-ACP + acyl carrier protein + Carbon dioxide  (cytosol)
   Genes: SPYM18_RS07895 and SPYM18_RS07870

4. 12-methyl-3-oxo-tridecanoyl-ACPNADP+ oxidoreductase (3OAR12M13), EC 1.1.1.100
   12-methyl-3-oxo-tridecanoyl-ACP + proton + Nicotinamide adenine dinucleotide phosphate - reduced ⇌ 12-methyl-3-hydroxy-tridecanoyl-ACP + Nicotinamide adenine dinucleotide phosphate  (cytosol)
   Genes: SPYM18_RS07875

5. 3-oxoacyl-[acyl-carrier-protein] synthase (n-C12:0) (3OAS120), EC 2.3.1.41
   Decanoyl-ACP (n-C10:0ACP) + proton + Malonyl-[acyl-carrier protein] → 3-Oxododecanoyl-[acyl-carrier protein] + acyl carrier protein + Carbon dioxide  (cytosol)
   Genes: SPYM18_RS07870 and SPYM18_RS07895

6. 3-oxoacyl-[acyl-carrier-protein] reductase (n-C12:0) (3OAR120), EC 1.1.1.100
   3-Oxododecanoyl-[acyl-carrier protein] + proton + Nicotinamide adenine dinucleotide phosphate - reduced ⇌ (R)-3-Hydroxydodecanoyl-[acyl-carrier protein] + Nicotinamide adenine dinucleotide phosphate  (cytosol)
   Genes: SPYM18_RS07875

7. 12-methyl-tridecanoyl-ACPmalonyl-[acyl-carrier-protein] C-acyltransferase (decarboxylating) (3OAS12M13), EC 2.3.1.41
   12-methyl-tridecanoyl-ACP + proton + Malonyl-[acyl-carrier protein] → 14-methyl-3-oxo-pentadecanoyl-ACP + acyl carrier protein + Carbon dioxide  (cytosol)
   Genes: SPYM18_RS07870 and SPYM18_RS07895

8. 14-methyl-3-oxo-pentadecanoyl-ACPNADP+ oxidoreductase (3OAR14M15), EC 1.1.1.100
   14-methyl-3-oxo-pentadecanoyl-ACP + proton + Nicotinamide adenine dinucleotide phosphate - reduced ⇌ 14-methyl-3-hydroxy-pentadecanoyl-ACP + Nicotinamide adenine dinucleotide phosphate  (cytosol)
   Genes: SPYM18_RS07875

9. 3-oxoacyl-[acyl-carrier-protein] synthase (n-C14:0) (3OAS140), EC 2.3.1.41
   Dodecanoyl-ACP (n-C12:0ACP) + proton + Malonyl-[acyl-carrier protein] → 3-Oxotetradecanoyl-[acyl-carrier protein] + acyl carrier protein + Carbon dioxide  (cytosol)
   Genes: SPYM18_RS07895 and SPYM18_RS07870

10. 3-oxoacyl-[acyl-carrier-protein] reductase (n-C14:0) (3OAR140), EC 1.1.1.100
   3-Oxotetradecanoyl-[acyl-carrier protein] + proton + Nicotinamide adenine dinucleotide phosphate - reduced ⇌ (R)-3-Hydroxytetradecanoyl-[acyl-carrier protein] + Nicotinamide adenine dinucleotide phosphate  (cytosol)
   Genes: SPYM18_RS07875

11. 3-oxoacyl-[acyl-carrier-protein] synthase (n-C16:0) (3OAS160), EC 2.3.1.41
   proton + Malonyl-[acyl-carrier protein] + Myristoyl-ACP (n-C14:0ACP) → 3-Oxohexadecanoyl-[acyl-carrier protein] + acyl carrier protein + Carbon dioxide  (cytosol)
   Genes: SPYM18_RS07870 and SPYM18_RS07895

12. 3-oxoacyl-[acyl-carrier-protein] reductase (n-C16:0) (3OAR160), EC 1.1.1.100
   3-Oxohexadecanoyl-[acyl-carrier protein] + proton + Nicotinamide adenine dinucleotide phosphate - reduced ⇌ R-3-hydroxypalmitoyl-[acyl-carrier protein] + Nicotinamide adenine dinucleotide phosphate  (cytosol)
   Genes: SPYM18_RS07875

13. 3-oxoacyl-[acyl-carrier-protein] synthase (n-C18:0) (3OAS180), EC 2.3.1.41
   proton + Malonyl-[acyl-carrier protein] + Palmitoyl-ACP (n-C16:0ACP) → 3-Oxooctadecanoyl-[acyl-carrier protein] + acyl carrier protein + Carbon dioxide  (cytosol)
   Genes: SPYM18_RS07895 and SPYM18_RS07870

14. 3-oxoacyl-[acyl-carrier-protein] reductase (n-C18:0) (3OAR180), EC 1.1.1.100
   3-Oxooctadecanoyl-[acyl-carrier protein] + proton + Nicotinamide adenine dinucleotide phosphate - reduced ⇌ (R)-3-Hydroxyoctadecanoyl-[acyl-carrier protein] + Nicotinamide adenine dinucleotide phosphate  (cytosol)
   Genes: SPYM18_RS07875

15. 2-methylpropionyl-ACPmalonyl-[acyl-carrier-protein] C-acyltransferase (decarboxylating) (3OAS2M3), EC 2.3.1.41
   2-methylpropionyl-ACP,isobutyryl-ACP + proton + Malonyl-[acyl-carrier protein] → 4-methyl-3-oxo-pentanoyl-ACP + acyl carrier protein + Carbon dioxide  (cytosol)
   Genes: SPYM18_RS07895 and SPYM18_RS07870

16. 4-methyl-3-oxo-pentanoyl-ACPNADP+ oxidoreductase (3OAR4M5), EC 1.1.1.100
   4-methyl-3-oxo-pentanoyl-ACP + proton + Nicotinamide adenine dinucleotide phosphate - reduced ⇌ 4-methyl-3-hydroxy-pentanoyl-ACP + Nicotinamide adenine dinucleotide phosphate  (cytosol)
   Genes: SPYM18_RS07875

17. 3-methylbutanoyl-ACPmalonyl-[acyl-carrier-protein] C-acyltransferase (decarboxylating) (3OAS3M4), EC 2.3.1.41
   3-methylbutanoyl-ACP,isovaleryl-ACP + proton + Malonyl-[acyl-carrier protein] → 5-methyl-3-oxo-hexanoyl-ACP + acyl carrier protein + Carbon dioxide  (cytosol)
   Genes: SPYM18_RS07895 and SPYM18_RS07870

18. 5-methyl-3-oxo-hexanoyl-ACPNADP+ oxidoreductase (3OAR5M6), EC 1.1.1.100
   5-methyl-3-oxo-hexanoyl-ACP + proton + Nicotinamide adenine dinucleotide phosphate - reduced ⇌ 5-methyl-3-hydroxy-hexanoyl-ACP + Nicotinamide adenine dinucleotide phosphate  (cytosol)
   Genes: SPYM18_RS07875

19. 5-methyl-3-hydroxy-hexanoyl-ACP hydro-lyase (3HAD5M6), EC 4.2.1.59
   5-methyl-3-hydroxy-hexanoyl-ACP → 5-methyl-trans-hex-2-enoyl-ACP + Water  (cytosol)

20. 5mthex2eACP[c][e]:nad[c]P+ oxidoreductase (A-specific) (EAR5M6), EC 1.3.1.10
   5-methyl-trans-hex-2-enoyl-ACP + proton + Nicotinamide adenine dinucleotide phosphate - reduced → 5-methyl-hexanoyl-ACP + Nicotinamide adenine dinucleotide phosphate  (cytosol)

21. 5-methyl-hexanoyl-ACPmalonyl-[acyl-carrier-protein] C-acyltransferase (decarboxylating) (3OAS5M6), EC 2.3.1.41
   5-methyl-hexanoyl-ACP + proton + Malonyl-[acyl-carrier protein] → 7-methyl-3-oxo-octanoyl-ACP + acyl carrier protein + Carbon dioxide  (cytosol)
   Genes: SPYM18_RS07895 and SPYM18_RS07870

22. 7-methyl-3-oxo-octanoyl-ACPNADP+ oxidoreductase (3OAR7M8), EC 1.1.1.100
   7-methyl-3-oxo-octanoyl-ACP + proton + Nicotinamide adenine dinucleotide phosphate - reduced ⇌ 7-methyl-3-hydroxy-octanoyl-ACP + Nicotinamide adenine dinucleotide phosphate  (cytosol)
   Genes: SPYM18_RS07875

23. 7-methyl-3-hydroxy-octanoyl-ACP hydro-lyase (3HAD7M8), EC 4.2.1.59
   7-methyl-3-hydroxy-octanoyl-ACP → 7-methyl-trans-oct-2-enoyl-ACP + Water  (cytosol)

24. 7mtoct2eACP[c][e]:nad[c]P+ oxidoreductase (A-specific) (EAR7M8), EC 1.3.1.10
   7-methyl-trans-oct-2-enoyl-ACP + proton + Nicotinamide adenine dinucleotide phosphate - reduced → 7-methyl-octanoyl-ACP + Nicotinamide adenine dinucleotide phosphate  (cytosol)

25. 7-methyl-octanoyl-ACPmalonyl-[acyl-carrier-protein] C-acyltransferase (decarboxylating) (3OAS7M8), EC 2.3.1.41
   7-methyl-octanoyl-ACP + proton + Malonyl-[acyl-carrier protein] → 9-methyl-3-oxo-decanoyl-ACP + acyl carrier protein + Carbon dioxide  (cytosol)
   Genes: SPYM18_RS07870 and SPYM18_RS07895

26. 9-methyl-3-oxo-decanoyl-ACPNADP+ oxidoreductase (3OAR9M10), EC 1.1.1.100
   9-methyl-3-oxo-decanoyl-ACP + proton + Nicotinamide adenine dinucleotide phosphate - reduced ⇌ 9-methyl-3-hydroxy-decanoyl-ACP + Nicotinamide adenine dinucleotide phosphate  (cytosol)
   Genes: SPYM18_RS07875

27. 9-methyl-3-hydroxy-decanoyl-ACP hydro-lyase (3HAD9M10), EC 4.2.1.59
   9-methyl-3-hydroxy-decanoyl-ACP → 9-methyl-trans-dec-2-enoyl-ACP + Water  (cytosol)

28. 9mtdec2eACP[c][e]:nad[c]P+ oxidoreductase (A-specific (EAR9M10), EC 1.3.1.10
   9-methyl-trans-dec-2-enoyl-ACP + proton + Nicotinamide adenine dinucleotide phosphate - reduced → 9-methyl-decanoyl-ACP + Nicotinamide adenine dinucleotide phosphate  (cytosol)

29. 9-methyl-decanoyl-ACPmalonyl-[acyl-carrier-protein] C-acyltransferase (decarboxylating) (3OAS9M10), EC 2.3.1.41
   9-methyl-decanoyl-ACP + proton + Malonyl-[acyl-carrier protein] → 11-methyl-3-oxo-dodecanoyl-ACP + acyl carrier protein + Carbon dioxide  (cytosol)
   Genes: SPYM18_RS07870 and SPYM18_RS07895

30. 11-methyl-3-oxo-dodecanoyl-ACPNADP+ oxidoreductase (3OAR11M12), EC 1.1.1.100
   11-methyl-3-oxo-dodecanoyl-ACP + proton + Nicotinamide adenine dinucleotide phosphate - reduced ⇌ 11-methyl-3-hydroxy-dodecanoyl-ACP + Nicotinamide adenine dinucleotide phosphate  (cytosol)
   Genes: SPYM18_RS07875

31. 11-methyl-3-hydroxy-dodecanoyl-ACP hydro-lyase (3HAD11M12), EC 4.2.1.59
   11-methyl-3-hydroxy-dodecanoyl-ACP → 11-methyl-trans-dodec-2-enoyl-ACP + Water  (cytosol)

32. 11mtddec2eACP[c][e]:nad[c]P+ oxidoreductase (A-specific) (EAR11M12), EC 1.3.1.10
   11-methyl-trans-dodec-2-enoyl-ACP + proton + Nicotinamide adenine dinucleotide phosphate - reduced → 11-methyl-dodecanoyl-ACP + Nicotinamide adenine dinucleotide phosphate  (cytosol)

33. 11-methyl-dodecanoyl-ACPmalonyl-[acyl-carrier-protein] C-acyltransferase (decarboxylating) (3OAS11M12), EC 2.3.1.41
   11-methyl-dodecanoyl-ACP + proton + Malonyl-[acyl-carrier protein] → 13-methyl-3-oxo-tetra-decanoyl-ACP + acyl carrier protein + Carbon dioxide  (cytosol)
   Genes: SPYM18_RS07895 and SPYM18_RS07870

34. 13-methyl-3-oxo-tetra-decanoyl-ACPNADP+ oxidoreductase (3OAR13M14), EC 1.1.1.100
   13-methyl-3-oxo-tetra-decanoyl-ACP + proton + Nicotinamide adenine dinucleotide phosphate - reduced ⇌ 13-methyl-3-hydroxy-tetra-decanoyl-ACP + Nicotinamide adenine dinucleotide phosphate  (cytosol)
   Genes: SPYM18_RS07875

35. 13-methyl-3-hydroxy-tetra-decanoyl-ACP hydro-lyase (3HAD13M14), EC 4.2.1.59
   13-methyl-3-hydroxy-tetra-decanoyl-ACP → 13-methyl-trans-tetra-dec-2-enoyl-ACP + Water  (cytosol)

36. 13mtmrs2eACP[c][e]:nad[c]P+ oxidoreductase (A-specific) (EAR13M14), EC 1.3.1.10
   13-methyl-trans-tetra-dec-2-enoyl-ACP + proton + Nicotinamide adenine dinucleotide phosphate - reduced → 13-methyl-tetra-decanoyl-ACP + Nicotinamide adenine dinucleotide phosphate  (cytosol)

37. 13-methyl-tetra-decanoyl-ACPmalonyl-[acyl-carrier-protein] C-acyltransferase (decarboxylating) (3OAS13M14), EC 2.3.1.41
   13-methyl-tetra-decanoyl-ACP + proton + Malonyl-[acyl-carrier protein] → 15-methyl-3-oxo-hexa-decanoyl-ACP + acyl carrier protein + Carbon dioxide  (cytosol)
   Genes: SPYM18_RS07870 and SPYM18_RS07895

38. 15-methyl-3-oxo-hexa-decanoyl-ACPNADP+ oxidoreductase (3OAR15M16), EC 1.1.1.100
   15-methyl-3-oxo-hexa-decanoyl-ACP + proton + Nicotinamide adenine dinucleotide phosphate - reduced ⇌ 15-methyl-3-hydroxy-hexa-decanoyl-ACP + Nicotinamide adenine dinucleotide phosphate  (cytosol)
   Genes: SPYM18_RS07875

39. 15-methyl-3-hydroxy-hexa-decanoyl-ACP hydro-lyase (3HAD15M16), EC 4.2.1.59
   15-methyl-3-hydroxy-hexa-decanoyl-ACP → 15-methyl-trans-hexa-dec-2-enoyl-ACP + Water  (cytosol)

40. 15mtpalm2eACP[c][e]:nad[c]P+ oxidoreductase (A-specific) (EAR15M16), EC 1.3.1.10
   15-methyl-trans-hexa-dec-2-enoyl-ACP + proton + Nicotinamide adenine dinucleotide phosphate - reduced → 15-methyl-hexa-decanoyl-ACP + Nicotinamide adenine dinucleotide phosphate  (cytosol)

41. 4-methyl-3-oxo-hexanoyl-ACPmalonyl-[acyl-carrier-protein] C-acyltransferase (decarboxylating) (3OAS4M3O6), EC 2.3.1.41
   2-methylbutanoyl-ACP,2-methylbutyryl-ACP + proton + Malonyl-[acyl-carrier protein] → 4-methyl-3-oxo-hexanoyl-ACP + acyl carrier protein + Carbon dioxide  (cytosol)
   Genes: SPYM18_RS07895 and SPYM18_RS07870

42. 4-methyl-3-oxo-hexanoyl-ACPNADP+ oxidoreductase (3OAR4M6), EC 1.1.1.100
   4-methyl-3-oxo-hexanoyl-ACP + proton + Nicotinamide adenine dinucleotide phosphate - reduced ⇌ 4-methyl-3-hydroxy-hexanoyl-ACP + Nicotinamide adenine dinucleotide phosphate  (cytosol)
   Genes: SPYM18_RS07875

43. 4-methyl-3-hydroxy-hexanoyl-ACP hydro-lyase (3HAD4M6), EC 4.2.1.59
   4-methyl-3-hydroxy-hexanoyl-ACP → 4-methyl-trans-hex-2-enoyl-ACP + Water  (cytosol)

44. 4mthex2eACP[c][e]:nad[c]P+ oxidoreductase (A-specific) (EAR4M6), EC 1.3.1.10
   4-methyl-trans-hex-2-enoyl-ACP + proton + Nicotinamide adenine dinucleotide phosphate - reduced → 4-methyl-hexanoyl-ACP + Nicotinamide adenine dinucleotide phosphate  (cytosol)

45. 4-methyl-hexanoyl-ACPmalonyl-[acyl-carrier-protein] C-acyltransferase (decarboxylating) (3OAS4M6), EC 2.3.1.41
   4-methyl-hexanoyl-ACP + proton + Malonyl-[acyl-carrier protein] → 6-methyl-3-oxo-octanoyl-ACP + acyl carrier protein + Carbon dioxide  (cytosol)
   Genes: SPYM18_RS07870 and SPYM18_RS07895

46. 6-methyl-3-oxo-octanoyl-ACPNADP+ oxidoreductase (3OAR6M8), EC 1.1.1.100
   6-methyl-3-oxo-octanoyl-ACP + proton + Nicotinamide adenine dinucleotide phosphate - reduced ⇌ 6-methyl-3-hydroxy-octanoyl-ACP + Nicotinamide adenine dinucleotide phosphate  (cytosol)
   Genes: SPYM18_RS07875

47. 6-methyl-3-hydroxy-octanoyl-ACP hydro-lyase (3HAD6M8), EC 4.2.1.59
   6-methyl-3-hydroxy-octanoyl-ACP → 6-methyl-trans-oct-2-enoyl-ACP + Water  (cytosol)

48. 6-methyl-trans-oct-2-enoyl-ACPNAD+ oxidoreductase (A-specific) (EAR6M8x), EC 1.3.1.9
   6-methyl-trans-oct-2-enoyl-ACP + proton + Nicotinamide adenine dinucleotide - reduced → 6-methyl-octanoyl-ACP + Nicotinamide adenine dinucleotide  (cytosol)

49. 6-methyl-octanoyl-ACPmalonyl-[acyl-carrier-protein] C-acyltransferase (decarboxylating) (3OAS6M8), EC 2.3.1.41
   6-methyl-octanoyl-ACP + proton + Malonyl-[acyl-carrier protein] → 8-methyl-3-oxo-decanoyl-ACP + acyl carrier protein + Carbon dioxide  (cytosol)
   Genes: SPYM18_RS07895 and SPYM18_RS07870

50. 8-methyl-3-oxo-decanoyl-ACPNADP+ oxidoreductase (3OAR8M10), EC 1.1.1.100
   8-methyl-3-oxo-decanoyl-ACP + proton + Nicotinamide adenine dinucleotide phosphate - reduced ⇌ 8-methyl-3-hydroxy-decanoyl-ACP + Nicotinamide adenine dinucleotide phosphate  (cytosol)
   Genes: SPYM18_RS07875

51. 8-methyl-3-hydroxy-decanoyl-ACP hydro-lyase (3HAD8M10), EC 4.2.1.59
   8-methyl-3-hydroxy-decanoyl-ACP → 8-methyl-trans-dec-2-enoyl-ACP + Water  (cytosol)

52. 8-methyl-trans-dec-2-enoyl-ACPNAD+ oxidoreductase (A-specific) (EAR8M10x), EC 1.3.1.9
   8-methyl-trans-dec-2-enoyl-ACP + proton + Nicotinamide adenine dinucleotide - reduced → 8-methyl-decanoyl-ACP + Nicotinamide adenine dinucleotide  (cytosol)

53. 8-methyl-decanoyl-ACPmalonyl-[acyl-carrier-protein] C-acyltransferase (decarboxylating) (3OAS8M10), EC 2.3.1.41
   8-methyl-decanoyl-ACP + proton + Malonyl-[acyl-carrier protein] → 10-methyl-3-oxo-dodecanoyl-ACP + acyl carrier protein + Carbon dioxide  (cytosol)
   Genes: SPYM18_RS07870 and SPYM18_RS07895

54. 10-methyl-3-oxo-dodecanoyl-ACPNADP+ oxidoreductase (3OAR10M12), EC 1.1.1.100
   10-methyl-3-oxo-dodecanoyl-ACP + proton + Nicotinamide adenine dinucleotide phosphate - reduced ⇌ 10-methyl-3-hydroxy-dodecanoyl-ACP + Nicotinamide adenine dinucleotide phosphate  (cytosol)
   Genes: SPYM18_RS07875

55. 10-methyl-3-hydroxy-dodecanoyl-ACP hydro-lyase (3HAD10M12), EC 4.2.1.59
   10-methyl-3-hydroxy-dodecanoyl-ACP → 10-methyl-trans-dodec-2-enoyl-ACP + Water  (cytosol)

56. 10mtddec2eACP[c][e]:nad[c]P+ oxidoreductase (A-specific) (EAR10M12), EC 1.3.1.10
   10-methyl-trans-dodec-2-enoyl-ACP + proton + Nicotinamide adenine dinucleotide phosphate - reduced → 10-methyl-dodecanoyl-ACP + Nicotinamide adenine dinucleotide phosphate  (cytosol)

57. 10-methyl-dodecanoyl-ACPmalonyl-[acyl-carrier-protein] C-acyltransferase (decarboxylating) (3OAS10M12), EC 2.3.1.41
   10-methyl-dodecanoyl-ACP + proton + Malonyl-[acyl-carrier protein] → 12-methyl-3-oxo-tetra-decanoyl-ACP + acyl carrier protein + Carbon dioxide  (cytosol)
   Genes: SPYM18_RS07895 and SPYM18_RS07870

58. 12-methyl-3-oxo-tetra-decanoyl-ACPNADP+ oxidoreductase (3OAR12M14), EC 1.1.1.100
   12-methyl-3-oxo-tetra-decanoyl-ACP + proton + Nicotinamide adenine dinucleotide phosphate - reduced ⇌ 12-methyl-3-hydroxy-tetra-decanoyl-ACP + Nicotinamide adenine dinucleotide phosphate  (cytosol)
   Genes: SPYM18_RS07875

59. 12-methyl-3-hydroxy-tetra-decanoyl-ACP hydro-lyase (3HAD12M14), EC 4.2.1.59
   12-methyl-3-hydroxy-tetra-decanoyl-ACP → 12-methyl-trans-tetra-dec-2-enoyl-ACP + Water  (cytosol)

60. 12-methyl-trans-tetra-dec-2-enoyl-ACPNAD+ oxidoreductase (A-specific) (EAR12M14x), EC 1.3.1.9
   12-methyl-trans-tetra-dec-2-enoyl-ACP + proton + Nicotinamide adenine dinucleotide - reduced → 12-methyl-tetra-decanoyl-ACP + Nicotinamide adenine dinucleotide  (cytosol)

61. 12-methyl-tetra-decanoyl-ACPmalonyl-[acyl-carrier-protein] C-acyltransferase (decarboxylating) (3OAS12M14), EC 2.3.1.41
   12-methyl-tetra-decanoyl-ACP + proton + Malonyl-[acyl-carrier protein] → 14-methyl-3-oxo-hexa-decanoyl-ACP + acyl carrier protein + Carbon dioxide  (cytosol)
   Genes: SPYM18_RS07870 and SPYM18_RS07895

62. 14-methyl-3-oxo-hexa-decanoyl-ACPNADP+ oxidoreductase (3OAR14M16), EC 1.1.1.100
   14-methyl-3-oxo-hexa-decanoyl-ACP + proton + Nicotinamide adenine dinucleotide phosphate - reduced ⇌ 14-methyl-3-hydroxy-hexa-decanoyl-ACP + Nicotinamide adenine dinucleotide phosphate  (cytosol)
   Genes: SPYM18_RS07875

63. 14-methyl-3-hydroxy-hexa-decanoyl-ACP hydro-lyase (3HAD14M16), EC 4.2.1.59
   14-methyl-3-hydroxy-hexa-decanoyl-ACP → 14-methyl-trans-hexa-dec-2-enoyl-ACP + Water  (cytosol)

64. 14mtpalm2eACP[c][e]:nad[c]P+ oxidoreductase (A-specific) (EAR14M16), EC 1.3.1.10
   14-methyl-trans-hexa-dec-2-enoyl-ACP + proton + Nicotinamide adenine dinucleotide phosphate - reduced → 14-methyl-hexa-decanoyl-ACP + Nicotinamide adenine dinucleotide phosphate  (cytosol)

65. 4-methyl-pentanoyl-ACPmalonyl-[acyl-carrier-protein] C-acyltransferase (decarboxylating) (3OAS4M5), EC 2.3.1.41
   4-methyl-pentanoyl-ACP + proton + Malonyl-[acyl-carrier protein] → 6-methyl-3-oxo-heptanoyl-ACP + acyl carrier protein + Carbon dioxide  (cytosol)
   Genes: SPYM18_RS07870 and SPYM18_RS07895

66. 6-methyl-3-oxo-heptanoyl-ACPNADP+ oxidoreductase (3OAR6M7), EC 1.1.1.100
   6-methyl-3-oxo-heptanoyl-ACP + proton + Nicotinamide adenine dinucleotide phosphate - reduced ⇌ 6-methyl-3-hydroxy-heptanoyl-ACP + Nicotinamide adenine dinucleotide phosphate  (cytosol)
   Genes: SPYM18_RS07875

67. 3-oxoacyl-[acyl-carrier-protein] synthase (n-C6:0) (3OAS60), EC 2.3.1.41
   Butyryl-ACP (n-C4:0ACP) + proton + Malonyl-[acyl-carrier protein] → 3-Oxohexanoyl-[acyl-carrier protein] + acyl carrier protein + Carbon dioxide  (cytosol)
   Genes: SPYM18_RS07895 and SPYM18_RS07870

68. 3-oxoacyl-[acyl-carrier-protein] reductase (n-C6:0) (3OAR60), EC 1.1.1.100
   3-Oxohexanoyl-[acyl-carrier protein] + proton + Nicotinamide adenine dinucleotide phosphate - reduced ⇌ (R)-3-Hydroxyhexanoyl-[acyl-carrier protein] + Nicotinamide adenine dinucleotide phosphate  (cytosol)
   Genes: SPYM18_RS07875

69. 6-methyl-heptanoyl-ACPmalonyl-[acyl-carrier-protein] C-acyltransferase (decarboxylating) (3OAS6M7), EC 2.3.1.41
   6-methyl-heptanoyl-ACP + proton + Malonyl-[acyl-carrier protein] → 8-methyl-3-oxo-nonanoyl-ACP + acyl carrier protein + Carbon dioxide  (cytosol)
   Genes: SPYM18_RS07870 and SPYM18_RS07895

70. 8-methyl-3-oxo-nonanoyl-ACPNADP+ oxidoreductase (3OAR8M9), EC 1.1.1.100
   8-methyl-3-oxo-nonanoyl-ACP + proton + Nicotinamide adenine dinucleotide phosphate - reduced ⇌ 8-methyl-3-hydroxy-nonanoyl-ACP + Nicotinamide adenine dinucleotide phosphate  (cytosol)
   Genes: SPYM18_RS07875

71. 3-oxoacyl-[acyl-carrier-protein] synthase (n-C8:0) (3OAS80), EC 2.3.1.41
   proton + Hexanoyl-ACP (n-C6:0ACP) + Malonyl-[acyl-carrier protein] → 3-Oxooctanoyl-[acyl-carrier protein] + acyl carrier protein + Carbon dioxide  (cytosol)
   Genes: SPYM18_RS07870 and SPYM18_RS07895

72. 3-oxoacyl-[acyl-carrier-protein] reductase (n-C8:0) (3OAR80), EC 1.1.1.100
   3-Oxooctanoyl-[acyl-carrier protein] + proton + Nicotinamide adenine dinucleotide phosphate - reduced ⇌ (R)-3-Hydroxyoctanoyl-[acyl-carrier protein] + Nicotinamide adenine dinucleotide phosphate  (cytosol)
   Genes: SPYM18_RS07875

73. 8-methyl-nonanoyl-ACPmalonyl-[acyl-carrier-protein] C-acyltransferase (decarboxylating) (3OAS8M9), EC 2.3.1.41
   8-methyl-nonanoyl-ACP + proton + Malonyl-[acyl-carrier protein] → 10-methyl-3-oxo-undecanoyl-ACP + acyl carrier protein + Carbon dioxide  (cytosol)
   Genes: SPYM18_RS07870 and SPYM18_RS07895

74. 10-methyl-3-oxo-undecanoyl-ACPNADP+ oxidoreductase (3OAR10M11), EC 1.1.1.100
   10-methyl-3-oxo-undecanoyl-ACP + proton + Nicotinamide adenine dinucleotide phosphate - reduced ⇌ 10-methyl-3-hydroxy-undecanoyl-ACP + Nicotinamide adenine dinucleotide phosphate  (cytosol)
   Genes: SPYM18_RS07875

75. Fatty-Acid- Coenzyme A Ligase (Tetradecanoate) (FACOAL140i), EC 6.2.1.3
   ATP + Coenzyme A + tetradecanoate (n-C14:0) → AMP + Diphosphate + Tetradecanoyl-CoA (n-C14:0CoA)  (cytosol)
   Genes: SPYM18_RS02560

76. C160 Fatty Acid Activation (FACOAL160i), EC 6.2.1.3
   ATP + Coenzyme A + Hexadecanoate (n-C16:0) → AMP + Palmitoyl-CoA (n-C16:0CoA) + Diphosphate  (cytosol)
   Genes: SPYM18_RS02560

77. Fatty-Acid- Coenzyme A Ligase (Hexadecenoate) (FACOAL161)
   ATP + Coenzyme A + Hexadecenoate (n-C16:1) ⇌ AMP + Hexadecenoyl-CoA (n-C16:1CoA) + Diphosphate  (cytosol)
   Genes: SPYM18_RS02560

78. C180 Fatty Acid Activation (FACOAL180i), EC 6.2.1.3
   ATP + Coenzyme A + octadecanoate (n-C18:0) → AMP + Diphosphate + Stearoyl-CoA (n-C18:0CoA)  (cytosol)
   Genes: SPYM18_RS02560

79. C181 Fatty Acid Activation (FACOAL181i), EC 6.2.1.3
   ATP + Coenzyme A + octadecenoate (n-C18:1) → AMP + Octadecenoyl-CoA (n-C18:1CoA) + Diphosphate  (cytosol)
   Genes: SPYM18_RS02560

80. fatty-acid--CoA ligase (ANTEISO15) (FACOALAI15), EC 6.2.1.3
   ATP + Coenzyme A + Fatty acid (Anteiso-C15:0) ⇌ fa4coa,Anteiso-C15:0 CoA Anteisopentadecanoyl-CoA + AMP + Diphosphate  (cytosol)
   Genes: SPYM18_RS02560

81. fatty-acid--CoA ligase (ANTEISO17) (FACOALAI17), EC 6.2.1.3
   ATP + Coenzyme A + Fatty acid (Anteiso-C17:0) ⇌ fa12coa,Anteiso-C17:0 CoA Anteisoheptadecanoyl-CoA + AMP + Diphosphate  (cytosol)
   Genes: SPYM18_RS02560

82. fatty-acid--CoA ligase (ISO14) (FACOALI14), EC 6.2.1.3
   ATP + Coenzyme A + Fatty acid (Iso-C14:0) ⇌ AMP + fa1coa,Iso-C14:0 CoA Isotetradecanoyl-CoA + Diphosphate  (cytosol)
   Genes: SPYM18_RS02560

83. fatty-acid--CoA ligase (ISO15) (FACOALI15), EC 6.2.1.3
   ATP + Coenzyme A + Fatty acid (Iso-C15:0) ⇌ AMP + fa3coa,Iso-C15:0 CoA Isopentadecanoyl-CoA + Diphosphate  (cytosol)
   Genes: SPYM18_RS02560

84. fatty-acid--CoA ligase (ISO16) (FACOALI16), EC 6.2.1.3
   ATP + Coenzyme A + Fatty acid (iso-C16:0) ⇌ AMP + fa6coa,Iso-C16:0 CoA Isohexadecanoyl-CoA + Diphosphate  (cytosol)
   Genes: SPYM18_RS02560

85. fatty-acid--CoA ligase (ISO17) (FACOALI17), EC 6.2.1.3
   ATP + Coenzyme A + Fatty acid (Iso-C17:0) ⇌ AMP + fa11coa, Iso-C17:0 CoA Isoheptadecanoyl-CoA + Diphosphate  (cytosol)
   Genes: SPYM18_RS02560

86. beta-ketoacyl-ACP synthase (KAS14), EC 2.3.1.41
   Acetyl-ACP + proton + Malonyl-[acyl-carrier protein] → acyl carrier protein + Acetoacetyl-ACP + Carbon dioxide  (cytosol)
   Genes: SPYM18_RS07895 and SPYM18_RS07870

87. 3-oxoacyl-[acyl-carrier-protein] reductase (n-C4:0) (3OAR40), EC 1.1.1.100
   Acetoacetyl-ACP + proton + Nicotinamide adenine dinucleotide phosphate - reduced ⇌ (3R)-3-Hydroxyacyl-[acyl-carrier protein] + Nicotinamide adenine dinucleotide phosphate  (cytosol)
   Genes: SPYM18_RS07875

Genes: SPYM18_RS07875, SPYM18_RS07895, SPYM18_RS07870, SPYM18_RS02560